Pathway: Nucleotide metabolism - Corynebacterium axilliensis
KEGG pathway caxi01232
Organism: Corynebacterium axilliensis (Prokaryotes > Bacteria > Actinomycetota > Corynebacterium)
Projected from a reference pathway through KEGG orthologs, so not all of it need apply to this organism.
Only part of this genome's gene assignments is listed here.
Class: Pathway map

Adenine ribonucleotide biosynthesis, IMP => ADP,ATP (module M00049, complete in this genome)
(1) IMP => N6-(1,2-Dicarboxyethyl)-AMP. Reaction R01135.
(2) N6-(1,2-Dicarboxyethyl)-AMP => AMP. N6-(1,2-Dicarboxyethyl)-AMP <=> Fumarate + AMP (R01083, EC 4.3.2.2). Catalysed by adenylosuccinate lyase: purB (ACKFR8_07020).
(3) AMP <=> ADP. Reaction R00127 or R00333.
(4) ADP <=> ATP. ATP + NDP <=> ADP + Nucleoside triphosphate (R00331, EC 2.7.4.6). Catalysed by nucleoside-diphosphate kinase: ndk (ACKFR8_06110).

Deoxyribonucleotide biosynthesis, ADP/GDP/CDP/UDP => dATP/dGTP/dCTP/dUTP (module M00053, partly present)
(1) ADP => dADP. dADP + Thioredoxin disulfide + H2O <=> Thioredoxin + ADP (R02017, EC 1.17.4.1). Catalysed by ribonucleoside-diphosphate reductase alpha chain: nrdE (ACKFR8_06640).
(2) dADP <=> dATP. ATP + dADP <=> ADP + dATP (R01137, EC 2.7.4.6). Catalysed by nucleoside-diphosphate kinase: ndk.
(3) New starting compound: GDP => dGDP. dGDP + Thioredoxin disulfide + H2O <=> GDP + Thioredoxin (R02019, EC 1.17.4.1). Catalysed by ribonucleoside-diphosphate reductase alpha chain: nrdE.
(4) dGDP <=> dGTP. ATP + dGDP <=> ADP + dGTP (R01857, EC 2.7.4.6). Catalysed by nucleoside-diphosphate kinase: ndk.
(5) New starting compound: CDP => dCDP. dCDP + Thioredoxin disulfide + H2O <=> Thioredoxin + CDP (R02024, EC 1.17.4.1). Catalysed by ribonucleoside-diphosphate reductase alpha chain: nrdE.
(6) dCDP <=> dCTP. ATP + dCDP <=> ADP + dCTP (R02326, EC 2.7.4.6). Catalysed by nucleoside-diphosphate kinase: ndk.
(7) New starting compound: UDP <=> dUDP. dUDP + Thioredoxin disulfide + H2O <=> Thioredoxin + UDP (R02018, EC 1.17.4.1). Catalysed by ribonucleoside-diphosphate reductase alpha chain: nrdE.
(8) dUDP <=> dUTP. ATP + dUDP <=> ADP + dUTP (R02331, EC 2.7.4.6). Catalysed by nucleoside-diphosphate kinase: ndk.

Guanine ribonucleotide biosynthesis, IMP => GDP,GTP (module M00050, partly present)
(1) IMP => Xanthosine 5'-phosphate. Reaction R01130.
(2) Xanthosine 5'-phosphate => GMP. ATP + Xanthosine 5'-phosphate + Ammonia <=> AMP + Diphosphate + GMP (R01230, EC 6.3.5.2). Catalysed by GMP synthase (glutamine-hydrolysing): guaA (ACKFR8_11300). Alternatively: ATP + Xanthosine 5'-phosphate + L-Glutamine + H2O <=> AMP + Diphosphate + GMP + L-Glutamate (R01231, EC 6.3.5.2). Catalysed by GMP synthase (glutamine-hydrolysing): guaA.
(3) GMP <=> GDP. Reaction R00332.
(4) GDP <=> GTP. ATP + GDP <=> ADP + GTP (R00330, EC 2.7.4.6). Catalysed by nucleoside-diphosphate kinase: ndk.

Pyrimidine ribonucleotide biosynthesis, UMP => UDP/UTP,CDP/CTP (module M00052, partly present)
(1) UMP <=> UDP. ATP + UMP <=> ADP + UDP (R00158, EC 2.7.4.22). Catalysed by uridylate kinase: pyrH (ACKFR8_04205).
(2) UDP <=> UTP. ATP + UDP <=> ADP + UTP (R00156, EC 2.7.4.6). Catalysed by nucleoside-diphosphate kinase: ndk.
(3) UTP => CTP. Reaction R00571 or R00573.
(4) CTP <=> CDP. ATP + CDP <=> ADP + CTP (R00570, EC 2.7.4.6). Catalysed by nucleoside-diphosphate kinase: ndk.

Further reactions
- dTDP <=> dTTP. ATP + dTDP <=> ADP + dTTP (R02093, EC 2.7.4.6). Catalysed by nucleoside-diphosphate kinase: ndk.
- Hypoxanthine => IMP. IMP + Diphosphate <=> Hypoxanthine + 5-Phospho-alpha-D-ribose 1-diphosphate (R01132, EC 2.4.2.8). Catalysed by hypoxanthine phosphoribosyltransferase: hpt (ACKFR8_07370).
- Guanine => GMP. GMP + Diphosphate <=> Guanine + 5-Phospho-alpha-D-ribose 1-diphosphate (R01229, EC 2.4.2.8). Catalysed by hypoxanthine phosphoribosyltransferase: hpt.
- Uracil => UMP. UMP + Diphosphate <=> Uracil + 5-Phospho-alpha-D-ribose 1-diphosphate (R00966, EC 2.4.2.9). Catalysed by uracil phosphoribosyltransferase: upp (ACKFR8_11590).
- dCTP => dUTP. dCTP + H2O <=> dUTP + Ammonia (R02325, EC 3.5.4.13). Catalysed by dCTP deaminase: dcd (ACKFR8_07895).
- Xanthine => Xanthosine 5'-phosphate. Xanthosine 5'-phosphate + Diphosphate <=> Xanthine + 5-Phospho-alpha-D-ribose 1-diphosphate (R02142, EC 2.4.2.8). Catalysed by hypoxanthine phosphoribosyltransferase: hpt.
- dIDP <=> dITP. ATP + dIDP <=> ADP + dITP (R03530, EC 2.7.4.6). Catalysed by nucleoside-diphosphate kinase: ndk.
- IDP <=> ITP. ATP + IDP <=> ADP + ITP (R00722, EC 2.7.4.6). Catalysed by nucleoside-diphosphate kinase: ndk.

Modules complete in this genome
- Adenine ribonucleotide biosynthesis, IMP => ADP,ATP (M00049)
